342617.7 (emmamglass/PATHGENN): Glutathione metabolism
Organism: Streptococcus agalactiae CJB111
4 reactions and 4 genes.
The model file names no subsystems; reactions are grouped by the subsystem or pathway that their identifiers have in BiGG, VMH, KEGG or MetaCyc, so a group may be only a fragment of its pathway.
Identifiers like sagm:BSA_14560 are KEGG genes, often of other species, which seem to stand in for this genome's matching genes.

1. Glutathione Reductase (Nadph), EC 1.6.4.2, 1.8.1.7
   Oxidized glutathione + NADPH + H+ <-> 2 GSH + NADP  (cytosol)
   Genes: sagm:BSA_14560 or llm:llmg_2331

2. Cytosol Aminopeptidase, EC 3.4.11.1, 3.4.11.2, 3.4.11.23
   R-S-Cysteinylglycine + H2O <-> R-S-Alanine + Glycine  (cytosol)
   Genes: sag:SAG0986

3. L-cysteinylglycine dipeptidase, EC 3.4.11.1, 3.4.11.2, 3.4.11.23
   Cys-Gly + H2O <-> Glycine + L-Cysteine  (cytosol)
   Genes: sag:SAG0986

4. Gamma-Glutamylcysteine Synthetase, EC 6.3.2.2
   ATP + L-Glutamate + L-Cysteine -> gamma-Glutamylcysteine + ADP + Phosphate + H+  (cytosol)
   Genes: sak:SAK_1841